One subsystem of Model Exported from COBRA Toolbox (emilpaulitz/PCM), a genome-scale metabolic model of an organism or community that the file does not name: 5 reactions and 2 genes.

1. acetyl-CoA:acetoacetyl-CoA C-acetyltransferase (thioester-hydrolysing, carboxymethyl-forming)
   H2O, water + [FA0705] CoA 2:0 [Acetyl coenzyme A] + Acetoacetyl-CoA → (S)-3-Hydroxy-3-methylglutaryl-CoA + CoA  (chloroplast)
   Note: Evidence and GPR from Uniprot or BRENDA

2. isopentenyl-diphosphate Delta3-Delta2-isomerase, EC 5.3.3.2
   [PR0101] Isopentenyl_diphosphate → Dimethylallyl_diphosphate  (chloroplast)
   Genes: ATN13_3G11850

3. isopentenyl-diphosphate Delta3-Delta2-isomerase (reversible), EC 5.3.3.2
   Dimethylallyl_diphosphate → [PR0101] Isopentenyl_diphosphate  (chloroplast)
   Genes: ATN13_3G11850

4. isopentenyl-diphosphate Delta3-Delta2-isomerase, EC 5.3.3.2
   [PR0101] Isopentenyl_diphosphate → Dimethylallyl_diphosphate  (chloroplast)
   Genes: ATN13_5G24180

5. isopentenyl-diphosphate Delta3-Delta2-isomerase (reversible), EC 5.3.3.2
   Dimethylallyl_diphosphate → [PR0101] Isopentenyl_diphosphate  (chloroplast)
   Genes: ATN13_5G24180

Genes: ATN13_3G11850, ATN13_5G24180

Subsystem: MetaCyc:mevalonate pathway I (eukaryotes and bacteria)